One subsystem of EMBL GEMs Rhizobium selenitireducens ATCC BAA 1503, a genome-scale metabolic model of Rhizobium selenitireducens ATCC BAA 1503: 3 reactions and 3 genes.
The model file names no subsystems; reactions are grouped by the subsystem or pathway that their identifiers have in BiGG, VMH, KEGG or MetaCyc, so a group may be only a fragment of its pathway.

1. Adenosine 5'-phosphosulfate reductase;, EC 1.8.4.10
   Adenosine 5'-phosphosulfate + Reduced thioredoxin → AMP + 2 H+ + Sulfite + Oxidized thioredoxin  (cytosol)
   Genes: WP_028736980.1

2. FMNH2 dependent monooxygenase
   Reduced FMN + O2 + Taurine → Aminoacetaldehyde + FMN + H+ + H2O + Sulfite  (cytosol)
   Genes: WP_028738410.1

3. Aminoacetaldehyde oxidation
   Aminoacetaldehyde + H2O + NAD+ → Glycine + 2 H+ + NADH  (cytosol)
   Genes: WP_028735688.1

Subsystem: Sulfur metabolism